Organism: Escherichia coli E24377A
Category: Metabolite Pathway / Metabolic
Propagated by homology from SMP0000994

Description
The biosynthesis of Valine and L-leucine from pyruvic acid starts with pyruvic acid interacting with a hydrogen ion through a acetolactate synthase / acetohydroxybutanoate synthase resulting in a release of a carbon dioxide, a (S)-2-acetolactate. The latter compound then interacts with a hydrogen ion through a NADPH-driven acetohydroxy acid isomeroreductase resulting in the release of a NADP, a (R) 2,3-dihydroxy-3-methylvalerate. The latter compound is then dehydrated by a dihydroxy acid dehydratase resulting in the release of a water molecule an 3-methyl-2-oxovaleric acid. The 3-methyl-2-oxovaleric acid can produce an L-valine by interacting with a L-glutamic acid through a Valine Transaminase resulting in the release of a Oxoglutaric acid and a L-valine. The 3-methyl-2-oxovaleric acid then interacts with an acetyl-CoA and a water molecule through a 2-isopropylmalate synthase resulting in the release of a hydrogen ion, a Coenzyme A and a 2-Isopropylmalic acid. The isopropylimalic acid is then hydrated by interacting with a isopropylmalate isomerase resulting in a 3-isopropylmalate. This compound then interacts with an NAD driven 3-isopropylmalate dehydrogenase resulting in a NADH, a hydrogen ion and a 2-isopropyl-3-oxosuccinate. The latter compound then interacts with hydrogen ion spontaneously resulting in a carbon dioxide and a ketoleucine. The ketoleucine then interacts with a L-glutamic acid through a branched-chain amino-acid aminotransferase resulting in the oxoglutaric acid and L-leucine.

References
PMID 6308579, PMID 1630901, PMID 9278503, PMID 3003115, PMID 1379743, PMID 7771772, PMID 3315862, PMID 3550695, PMID 16738553, PMID 3897211, PMID 392469, PMID 2124684

Pathway: Secondary Metabolites: Valine and L-Leucine Biosynthesis from Pyruvate (SMP0464703)